565042.3 (emmamglass/ProbioticsAndWomensHealth): Drug metabolism - cytochrome P450
Organism: Bifidobacterium longum subsp. longum JCM 1217
4 reactions and 4 genes.
The model file names no subsystems; reactions are grouped by the subsystem or pathway that their identifiers have in BiGG, VMH, KEGG or MetaCyc, so a group may be only a fragment of its pathway.
The model names genes by KEGG entries, such as blb:BBMN68_838. These are probably homologs, not this organism's own genes.

1. 2-phenyl-1,3-propanediol monocarbamate:NAD+ oxidoreductase, EC 1.1.1.1
   2-Phenyl-1,3-propanediol monocarbamate + NAD <=> 3-Carbamoyl-2-phenylpropionaldehyde + NADH + H+  (cytosol)
   Genes: blb:BBMN68_838 or blm:BLLJ_0809

2. 4-hydroxy-5-phenyltetrahydro-1,3-oxazin-2-one:NAD+ oxidoreductase, EC 1.1.1.1
   4-Hydroxy-5-phenyltetrahydro-1,3-oxazin-2-one + NAD => 5-Phenyl-1,3-oxazinane-2,4-dione + NADH + H+  (cytosol)
   Genes: blb:BBMN68_838 or blm:BLLJ_0809

3. alcophosphamide:NAD+ oxidoreductase, EC 1.1.1.1
   Aldophosphamide + NADH + H+ <=> Alcophosphamide + NAD  (cytosol)
   Genes: blb:BBMN68_838 or blm:BLLJ_0809

4. 4-Glutathionyl Cyclophosphamide Hydrolase, EC 2.5.1.18
   GSH + Aldophosphamide <=> 4-Glutathionyl cyclophosphamide + H2O  (cytosol)
   Genes: bln:Blon_1213 or abs:AZOBR_p1130155

Genes: blb:BBMN68_838, blm:BLLJ_0809, bln:Blon_1213, abs:AZOBR_p1130155